A KEGG organism pathway
Organism: Aggregatimonas sangjinii (Prokaryotes > Bacteria > Bacteroidota > Aggregatimonas) (part 1 of 7)
Genes are placed on KEGG's reference pathway by orthology. The organism may not use every step.

[Reaction sequence 1]
Step 1: Acetyl-[acyl-carrier protein] + Malonyl-[acyl-carrier protein] <=> Acetoacetyl-[acp]. Acetyl-[acyl-carrier protein] + Malonyl-[acyl-carrier protein] <=> Acetoacetyl-[acp] + CO2 + Acyl-carrier protein (R04355, EC 2.3.1.179, 2.3.1.41). Catalysed by 3-oxoacyl-[acyl-carrier-protein] synthase I: FGM00_07580, FGM00_15615, FGM00_15675, FGM00_15695; 3-oxoacyl-[acyl-carrier-protein] synthase II: FGM00_13175, fabF (FGM00_18730).
Step 2: Acetoacetyl-[acp] <=> (3R)-3-Hydroxybutanoyl-[acyl-carrier protein]. (3R)-3-Hydroxybutanoyl-[acyl-carrier protein] + NADP+ <=> Acetoacetyl-[acp] + NADPH + H+ (R04533, EC 1.1.1.100). Catalysed by 3-oxoacyl-[acyl-carrier protein] reductase: fabG (FGM00_06750), FGM00_07285, FGM00_07325, FGM00_07515, FGM00_12400, FGM00_13920, fabG (FGM00_15610).
Step 3: (3R)-3-Hydroxybutanoyl-[acyl-carrier protein] <=> But-2-enoyl-[acyl-carrier protein]. (3R)-3-Hydroxybutanoyl-[acyl-carrier protein] <=> But-2-enoyl-[acyl-carrier protein] + H2O (R04428, EC 4.2.1.59). Catalysed by 3-hydroxyacyl-[acyl-carrier-protein] dehydratase: FGM00_07585, FGM00_15720; UDP-3-O-[3-hydroxymyristoyl] N-acetylglucosamine deacetylase / 3-hydroxyacyl-[acyl-carrier-protein] dehydratase: FGM00_06720.
Step 4: But-2-enoyl-[acyl-carrier protein] <=> Butyryl-[acp]. Butyryl-[acp] + NAD+ <=> But-2-enoyl-[acyl-carrier protein] + NADH + H+ (R04429, EC 1.3.1.9). Catalysed by enoyl-[acyl-carrier protein] reductase I: FGM00_09085; enoyl-[acyl-carrier protein] reductase II: FGM00_03895. Alternatively: Butyryl-[acp] + NADP+ <=> But-2-enoyl-[acyl-carrier protein] + NADPH + H+ (R04430, EC 1.3.1.10, 1.3.1.104). Catalysed by enoyl-[acyl-carrier protein] reductase I: FGM00_09085; enoyl-[acyl-carrier protein] reductase III: FGM00_07600.
Step 5: Butyryl-[acp] + Malonyl-[acyl-carrier protein] <=> 3-Oxohexanoyl-[acp]. Butyryl-[acp] + Malonyl-[acyl-carrier protein] <=> 3-Oxohexanoyl-[acp] + CO2 + Acyl-carrier protein (R04952, EC 2.3.1.179, 2.3.1.41). Catalysed by 3-oxoacyl-[acyl-carrier-protein] synthase I: FGM00_07580, FGM00_15615, FGM00_15675, FGM00_15695; 3-oxoacyl-[acyl-carrier-protein] synthase II: FGM00_13175, fabF.
Step 6: 3-Oxohexanoyl-[acp] <=> (3R)-3-Hydroxyhexanoyl-[acyl-carrier protein]. (3R)-3-Hydroxyhexanoyl-[acyl-carrier protein] + NADP+ <=> 3-Oxohexanoyl-[acp] + NADPH + H+ (R04953, EC 1.1.1.100). Catalysed by 3-oxoacyl-[acyl-carrier protein] reductase: fabG, FGM00_07285, FGM00_07325, FGM00_07515, FGM00_12400, FGM00_13920.
Step 7: (3R)-3-Hydroxyhexanoyl-[acyl-carrier protein] <=> trans-Hex-2-enoyl-[acp]. (3R)-3-Hydroxyhexanoyl-[acyl-carrier protein] <=> trans-Hex-2-enoyl-[acp] + H2O (R04954, EC 4.2.1.59). Catalysed by 3-hydroxyacyl-[acyl-carrier-protein] dehydratase: FGM00_07585, FGM00_15720; UDP-3-O-[3-hydroxymyristoyl] N-acetylglucosamine deacetylase / 3-hydroxyacyl-[acyl-carrier-protein] dehydratase: FGM00_06720.
Step 8: trans-Hex-2-enoyl-[acp] <=> Hexanoyl-[acp]. Hexanoyl-[acp] + NAD+ <=> trans-Hex-2-enoyl-[acp] + NADH + H+ (R04955, EC 1.3.1.9). Catalysed by enoyl-[acyl-carrier protein] reductase I: FGM00_09085; enoyl-[acyl-carrier protein] reductase II: FGM00_03895. Alternatively: Hexanoyl-[acp] + NADP+ <=> trans-Hex-2-enoyl-[acp] + NADPH + H+ (R04956, EC 1.3.1.10, 1.3.1.104). Catalysed by enoyl-[acyl-carrier protein] reductase I: FGM00_09085; enoyl-[acyl-carrier protein] reductase III: FGM00_07600.
Step 9: Hexanoyl-[acp] + Malonyl-[acyl-carrier protein] <=> 3-Oxooctanoyl-[acp]. Hexanoyl-[acp] + Malonyl-[acyl-carrier protein] <=> 3-Oxooctanoyl-[acp] + CO2 + Acyl-carrier protein (R04957, EC 2.3.1.179, 2.3.1.41). Catalysed by 3-oxoacyl-[acyl-carrier-protein] synthase I: FGM00_07580, FGM00_15615, FGM00_15675, FGM00_15695; 3-oxoacyl-[acyl-carrier-protein] synthase II: FGM00_13175, fabF.
Step 10: 3-Oxooctanoyl-[acp] <=> (3R)-3-Hydroxyoctanoyl-[acyl-carrier protein]. (3R)-3-Hydroxyoctanoyl-[acyl-carrier protein] + NADP+ <=> 3-Oxooctanoyl-[acp] + NADPH + H+ (R04536, EC 1.1.1.100). Catalysed by 3-oxoacyl-[acyl-carrier protein] reductase: fabG, FGM00_07285, FGM00_07325, FGM00_07515, FGM00_12400, FGM00_13920.
Step 11: (3R)-3-Hydroxyoctanoyl-[acyl-carrier protein] <=> trans-Oct-2-enoyl-[acp]. (3R)-3-Hydroxyoctanoyl-[acyl-carrier protein] <=> trans-Oct-2-enoyl-[acp] + H2O (R04537, EC 4.2.1.59). Catalysed by 3-hydroxyacyl-[acyl-carrier-protein] dehydratase: FGM00_07585, FGM00_15720; UDP-3-O-[3-hydroxymyristoyl] N-acetylglucosamine deacetylase / 3-hydroxyacyl-[acyl-carrier-protein] dehydratase: FGM00_06720.
Step 12: trans-Oct-2-enoyl-[acp] <=> Octanoyl-[acp]. Octanoyl-[acp] + NAD+ <=> trans-Oct-2-enoyl-[acp] + NADH + H+ (R04958, EC 1.3.1.9). Catalysed by enoyl-[acyl-carrier protein] reductase I: FGM00_09085; enoyl-[acyl-carrier protein] reductase II: FGM00_03895. Alternatively: Octanoyl-[acp] + NADP+ <=> trans-Oct-2-enoyl-[acp] + NADPH + H+ (R04959, EC 1.3.1.10, 1.3.1.104). Catalysed by enoyl-[acyl-carrier protein] reductase I: FGM00_09085; enoyl-[acyl-carrier protein] reductase III: FGM00_07600.
Step 13: Octanoyl-[acp] + Malonyl-[acyl-carrier protein] <=> 3-Oxodecanoyl-[acp]. Octanoyl-[acp] + Malonyl-[acyl-carrier protein] <=> 3-Oxodecanoyl-[acp] + CO2 + Acyl-carrier protein (R04960, EC 2.3.1.179, 2.3.1.41). Catalysed by 3-oxoacyl-[acyl-carrier-protein] synthase I: FGM00_07580, FGM00_15615, FGM00_15675, FGM00_15695; 3-oxoacyl-[acyl-carrier-protein] synthase II: FGM00_13175, fabF.
Step 14: 3-Oxodecanoyl-[acp] <=> (3R)-3-Hydroxydecanoyl-[acyl-carrier protein]. (3R)-3-Hydroxydecanoyl-[acyl-carrier protein] + NADP+ <=> 3-Oxodecanoyl-[acp] + NADPH (R04534, EC 1.1.1.100). Catalysed by 3-oxoacyl-[acyl-carrier protein] reductase: fabG, FGM00_07285, FGM00_07325, FGM00_07515, FGM00_12400, FGM00_13920.
Step 15: (3R)-3-Hydroxydecanoyl-[acyl-carrier protein] <=> trans-Dec-2-enoyl-[acp]. (3R)-3-Hydroxydecanoyl-[acyl-carrier protein] <=> trans-Dec-2-enoyl-[acp] + H2O (R04535, EC 4.2.1.59). Catalysed by 3-hydroxyacyl-[acyl-carrier-protein] dehydratase: FGM00_07585, FGM00_15720; UDP-3-O-[3-hydroxymyristoyl] N-acetylglucosamine deacetylase / 3-hydroxyacyl-[acyl-carrier-protein] dehydratase: FGM00_06720.
Step 16: trans-Dec-2-enoyl-[acp] <=> Decanoyl-[acp]. Decanoyl-[acp] + NAD+ <=> trans-Dec-2-enoyl-[acp] + NADH + H+ (R04961, EC 1.3.1.9). Catalysed by enoyl-[acyl-carrier protein] reductase I: FGM00_09085; enoyl-[acyl-carrier protein] reductase II: FGM00_03895. Alternatively: Decanoyl-[acp] + NADP+ <=> trans-Dec-2-enoyl-[acp] + NADPH + H+ (R04962, EC 1.3.1.10, 1.3.1.104). Catalysed by enoyl-[acyl-carrier protein] reductase I: FGM00_09085; enoyl-[acyl-carrier protein] reductase III: FGM00_07600.
Step 17: Decanoyl-[acp] + Malonyl-[acyl-carrier protein] <=> 3-Oxododecanoyl-[acp]. Decanoyl-[acp] + Malonyl-[acyl-carrier protein] <=> 3-Oxododecanoyl-[acp] + CO2 + Acyl-carrier protein (R04963, EC 2.3.1.179, 2.3.1.41). Catalysed by 3-oxoacyl-[acyl-carrier-protein] synthase I: FGM00_07580, FGM00_15615, FGM00_15675, FGM00_15695; 3-oxoacyl-[acyl-carrier-protein] synthase II: FGM00_13175, fabF.
Step 18: 3-Oxododecanoyl-[acp] <=> (3R)-3-Hydroxydodecanoyl-[acyl-carrier protein]. (3R)-3-Hydroxydodecanoyl-[acyl-carrier protein] + NADP+ <=> 3-Oxododecanoyl-[acp] + NADPH + H+ (R04964, EC 1.1.1.100). Catalysed by 3-oxoacyl-[acyl-carrier protein] reductase: fabG, FGM00_07285, FGM00_07325, FGM00_07515, FGM00_12400, FGM00_13920.
Step 19: (3R)-3-Hydroxydodecanoyl-[acyl-carrier protein] <=> trans-Dodec-2-enoyl-[acp]. (3R)-3-Hydroxydodecanoyl-[acyl-carrier protein] <=> trans-Dodec-2-enoyl-[acp] + H2O (R04965, EC 4.2.1.59). Catalysed by 3-hydroxyacyl-[acyl-carrier-protein] dehydratase: FGM00_07585, FGM00_15720; UDP-3-O-[3-hydroxymyristoyl] N-acetylglucosamine deacetylase / 3-hydroxyacyl-[acyl-carrier-protein] dehydratase: FGM00_06720.
Step 20: trans-Dodec-2-enoyl-[acp] <=> Dodecanoyl-[acyl-carrier protein]. Dodecanoyl-[acyl-carrier protein] + NAD+ <=> trans-Dodec-2-enoyl-[acp] + NADH + H+ (R04724, EC 1.3.1.9). Catalysed by enoyl-[acyl-carrier protein] reductase I: FGM00_09085; enoyl-[acyl-carrier protein] reductase II: FGM00_03895. Alternatively: Dodecanoyl-[acyl-carrier protein] + NADP+ <=> trans-Dodec-2-enoyl-[acp] + NADPH + H+ (R04725, EC 1.3.1.10, 1.3.1.104). Catalysed by enoyl-[acyl-carrier protein] reductase I: FGM00_09085; enoyl-[acyl-carrier protein] reductase III: FGM00_07600.
Step 21: Dodecanoyl-[acyl-carrier protein] + Malonyl-[acyl-carrier protein] <=> 3-Oxotetradecanoyl-[acp]. Dodecanoyl-[acyl-carrier protein] + Malonyl-[acyl-carrier protein] <=> 3-Oxotetradecanoyl-[acp] + CO2 + Acyl-carrier protein (R04726, EC 2.3.1.179, 2.3.1.41). Catalysed by 3-oxoacyl-[acyl-carrier-protein] synthase I: FGM00_07580, FGM00_15615, FGM00_15675, FGM00_15695; 3-oxoacyl-[acyl-carrier-protein] synthase II: FGM00_13175, fabF.
Step 22: 3-Oxotetradecanoyl-[acp] <=> (3R)-3-Hydroxytetradecanoyl-[acyl-carrier protein]. (3R)-3-Hydroxytetradecanoyl-[acyl-carrier protein] + NADP+ <=> 3-Oxotetradecanoyl-[acp] + NADPH + H+ (R04566, EC 1.1.1.100). Catalysed by 3-oxoacyl-[acyl-carrier protein] reductase: fabG, FGM00_07285, FGM00_07325, FGM00_07515, FGM00_12400, FGM00_13920.
Step 23: (3R)-3-Hydroxytetradecanoyl-[acyl-carrier protein] <=> trans-Tetradec-2-enoyl-[acp]. (3R)-3-Hydroxytetradecanoyl-[acyl-carrier protein] <=> trans-Tetradec-2-enoyl-[acp] + H2O (R04568, EC 4.2.1.59). Catalysed by 3-hydroxyacyl-[acyl-carrier-protein] dehydratase: FGM00_07585, FGM00_15720; UDP-3-O-[3-hydroxymyristoyl] N-acetylglucosamine deacetylase / 3-hydroxyacyl-[acyl-carrier-protein] dehydratase: FGM00_06720.
Step 24: trans-Tetradec-2-enoyl-[acp] <=> Tetradecanoyl-[acp]. Tetradecanoyl-[acp] + NAD+ <=> trans-Tetradec-2-enoyl-[acp] + NADH + H+ (R04966, EC 1.3.1.9). Catalysed by enoyl-[acyl-carrier protein] reductase I: FGM00_09085; enoyl-[acyl-carrier protein] reductase II: FGM00_03895. Alternatively: Tetradecanoyl-[acp] + NADP+ <=> trans-Tetradec-2-enoyl-[acp] + NADPH + H+ (R04967, EC 1.3.1.10, 1.3.1.104). Catalysed by enoyl-[acyl-carrier protein] reductase I: FGM00_09085; enoyl-[acyl-carrier protein] reductase III: FGM00_07600.
Step 25: Tetradecanoyl-[acp] + Malonyl-[acyl-carrier protein] <=> 3-Oxohexadecanoyl-[acp]. Tetradecanoyl-[acp] + Malonyl-[acyl-carrier protein] <=> 3-Oxohexadecanoyl-[acp] + CO2 + Acyl-carrier protein (R04968, EC 2.3.1.179, 2.3.1.41). Catalysed by 3-oxoacyl-[acyl-carrier-protein] synthase I: FGM00_07580, FGM00_15615, FGM00_15675, FGM00_15695; 3-oxoacyl-[acyl-carrier-protein] synthase II: FGM00_13175, fabF.
Step 26: 3-Oxohexadecanoyl-[acp] <=> (3R)-3-Hydroxypalmitoyl-[acyl-carrier protein]. (3R)-3-Hydroxypalmitoyl-[acyl-carrier protein] + NADP+ <=> 3-Oxohexadecanoyl-[acp] + NADPH + H+ (R04543, EC 1.1.1.100). Catalysed by 3-oxoacyl-[acyl-carrier protein] reductase: fabG, FGM00_07285, FGM00_07325, FGM00_07515, FGM00_12400, FGM00_13920.
Step 27: (3R)-3-Hydroxypalmitoyl-[acyl-carrier protein] <=> trans-Hexadec-2-enoyl-[acp]. (3R)-3-Hydroxypalmitoyl-[acyl-carrier protein] <=> trans-Hexadec-2-enoyl-[acp] + H2O (R04544, EC 4.2.1.59). Catalysed by 3-hydroxyacyl-[acyl-carrier-protein] dehydratase: FGM00_07585, FGM00_15720; UDP-3-O-[3-hydroxymyristoyl] N-acetylglucosamine deacetylase / 3-hydroxyacyl-[acyl-carrier-protein] dehydratase: FGM00_06720.
Step 28: trans-Hexadec-2-enoyl-[acp] <=> Hexadecanoyl-[acp]. Hexadecanoyl-[acp] + NAD+ <=> trans-Hexadec-2-enoyl-[acp] + NADH + H+ (R04969, EC 1.3.1.9). Catalysed by enoyl-[acyl-carrier protein] reductase I: FGM00_09085; enoyl-[acyl-carrier protein] reductase II: FGM00_03895. Alternatively: Hexadecanoyl-[acp] + NADP+ <=> trans-Hexadec-2-enoyl-[acp] + NADPH + H+ (R04970, EC 1.3.1.10, 1.3.1.104). Catalysed by enoyl-[acyl-carrier protein] reductase I: FGM00_09085; enoyl-[acyl-carrier protein] reductase III: FGM00_07600.

[Reaction sequence 2]
Step 1: beta-D-Glucose 6-phosphate <=> D-Glucono-1,5-lactone 6-phosphate. beta-D-Glucose 6-phosphate + NADP+ <=> D-Glucono-1,5-lactone 6-phosphate + NADPH + H+ (R02736, EC 1.1.1.363, 1.1.1.49). Catalysed by glucose-6-phosphate 1-dehydrogenase: zwf (FGM00_09575). Alternatively: beta-D-Glucose 6-phosphate + NAD+ <=> D-Glucono-1,5-lactone 6-phosphate + NADH + H+ (R10907, EC 1.1.1.363). Catalysed by glucose-6-phosphate 1-dehydrogenase: zwf.
Step 2: D-Glucono-1,5-lactone 6-phosphate <=> 6-Phospho-D-gluconate. D-Glucono-1,5-lactone 6-phosphate + H2O <=> 6-Phospho-D-gluconate (R02035, EC 3.1.1.31). Catalysed by 6-phosphogluconolactonase: pgl (FGM00_09570); 6-phosphogluconolactonase: FGM00_16025.
Step 3: 6-Phospho-D-gluconate <=> D-Ribulose 5-phosphate. 6-Phospho-D-gluconate + NADP+ <=> D-Ribulose 5-phosphate + CO2 + NADPH + H+ (R01528, EC 1.1.1.44). Catalysed by 6-phosphogluconate dehydrogenase: gndA (FGM00_09580). Alternatively: 6-Phospho-D-gluconate + NAD+ <=> D-Ribulose 5-phosphate + CO2 + NADH + H+ (R10221, EC 1.1.1.343). Catalysed by 6-phosphogluconate dehydrogenase: gndA.
Step 4: D-Ribulose 5-phosphate <=> D-Xylulose 5-phosphate (R01529, EC 5.1.3.1). Catalysed by ribulose-phosphate 3-epimerase: FGM00_02685.
Step 5: From the product of step 3: D-Ribulose 5-phosphate <=> D-Ribose 5-phosphate. D-Ribose 5-phosphate <=> D-Ribulose 5-phosphate (R01056, EC 5.3.1.6). Catalysed by ribose 5-phosphate isomerase B: FGM00_17915.
Step 6: D-Ribose 5-phosphate + D-Xylulose 5-phosphate <=> Sedoheptulose 7-phosphate + D-Glyceraldehyde 3-phosphate. Sedoheptulose 7-phosphate + D-Glyceraldehyde 3-phosphate <=> D-Ribose 5-phosphate + D-Xylulose 5-phosphate (R01641, EC 2.2.1.1). Catalysed by transketolase: FGM00_10795, FGM00_10800.
Step 7: Sedoheptulose 7-phosphate + D-Glyceraldehyde 3-phosphate <=> D-Erythrose 4-phosphate + D-Fructose 6-phosphate (R08575, EC 2.2.1.2). Catalysed by transaldolase: fsa (FGM00_08890).
Step 8: D-Erythrose 4-phosphate + D-Xylulose 5-phosphate <=> D-Fructose 6-phosphate + D-Glyceraldehyde 3-phosphate. D-Fructose 6-phosphate + D-Glyceraldehyde 3-phosphate <=> D-Erythrose 4-phosphate + D-Xylulose 5-phosphate (R01067, EC 2.2.1.1). Catalysed by transketolase: FGM00_10795, FGM00_10800.
Step 9: D-Fructose 6-phosphate <=> alpha-D-Glucose 6-phosphate. alpha-D-Glucose 6-phosphate <=> D-Fructose 6-phosphate (R13199, EC 5.3.1.9). Catalysed by glucose-6-phosphate isomerase: FGM00_19150.
Step 10: alpha-D-Glucose 6-phosphate <=> beta-D-Glucose 6-phosphate (R02739, EC 5.3.1.9). Catalysed by glucose-6-phosphate isomerase: FGM00_19150.

[Reaction sequence 3]
Step 1: Acetyl-CoA + Oxaloacetate <=> Citrate. Citrate + CoA <=> Acetyl-CoA + H2O + Oxaloacetate (R00351, EC 2.3.3.1). Catalysed by citrate synthase: FGM00_13305.
Step 2: Citrate <=> Isocitrate. Citrate <=> cis-Aconitate + H2O (R01325, EC 4.2.1.3). Catalysed by aconitate hydratase A / 2-methylisocitrate dehydratase: FGM00_11480. Then: Isocitrate <=> cis-Aconitate + H2O (R01900, EC 4.2.1.3). Catalysed by aconitate hydratase A / 2-methylisocitrate dehydratase: FGM00_11480. Alternatively: Citrate <=> Isocitrate (R01324, EC 4.2.1.3). Catalysed by aconitate hydratase A / 2-methylisocitrate dehydratase: FGM00_11480.
Step 3: Isocitrate <=> 2-Oxoglutarate. Isocitrate + NADP+ <=> Oxalosuccinate + NADPH + H+ (R01899, EC 1.1.1.42). Catalysed by isocitrate dehydrogenase: FGM00_09300. Then: Oxalosuccinate <=> 2-Oxoglutarate + CO2 (R00268, EC 1.1.1.42). Catalysed by isocitrate dehydrogenase: FGM00_09300. Alternatively: Isocitrate + NADP+ <=> 2-Oxoglutarate + CO2 + NADPH + H+ (R00267, EC 1.1.1.42). Catalysed by isocitrate dehydrogenase: FGM00_09300.
Step 4: 2-Oxoglutarate + Enzyme N6-(lipoyl)lysine => [Dihydrolipoyllysine-residue succinyltransferase] S-succinyldihydrolipoyllysine. 2-Oxoglutarate + Thiamin diphosphate <=> 3-Carboxy-1-hydroxypropyl-ThPP + CO2 (R00621, EC 1.2.4.2). Catalysed by 2-oxoglutarate dehydrogenase E1 component: FGM00_14575. Then: 3-Carboxy-1-hydroxypropyl-ThPP + Enzyme N6-(lipoyl)lysine <=> [Dihydrolipoyllysine-residue succinyltransferase] S-succinyldihydrolipoyllysine + Thiamin diphosphate (R03316, EC 1.2.4.2). Catalysed by 2-oxoglutarate dehydrogenase E1 component: FGM00_14575. Alternatively: 2-Oxoglutarate + Enzyme N6-(lipoyl)lysine <=> [Dihydrolipoyllysine-residue succinyltransferase] S-succinyldihydrolipoyllysine + CO2 (R01700, EC 1.2.4.2). Catalysed by 2-oxoglutarate dehydrogenase E1 component: FGM00_14575.
Step 5: [Dihydrolipoyllysine-residue succinyltransferase] S-succinyldihydrolipoyllysine => Succinyl-CoA + Enzyme N6-(dihydrolipoyl)lysine. Succinyl-CoA + Enzyme N6-(dihydrolipoyl)lysine <=> CoA + [Dihydrolipoyllysine-residue succinyltransferase] S-succinyldihydrolipoyllysine (R02570, EC 2.3.1.61). Catalysed by 2-oxoglutarate dehydrogenase E2 component (dihydrolipoamide succinyltransferase): FGM00_03775, odhB (FGM00_14570).
Step 6: Enzyme N6-(dihydrolipoyl)lysine <=> Enzyme N6-(lipoyl)lysine. Enzyme N6-(dihydrolipoyl)lysine + NAD+ <=> Enzyme N6-(lipoyl)lysine + NADH + H+ (R07618, EC 1.8.1.4). Catalysed by dihydrolipoyl dehydrogenase: lpdA (FGM00_04145), lpdA (FGM00_08275).
Step 7: Succinyl-CoA <=> Succinate. ATP + Succinate + CoA <=> ADP + Orthophosphate + Succinyl-CoA (R00405, EC 6.2.1.5). Catalysed by succinyl-CoA synthetase alpha subunit: sucD (FGM00_06745); succinyl-CoA synthetase beta subunit: sucC (FGM00_11940).
Step 8: Succinate <=> Fumarate. Quinone + Succinate <=> Hydroquinone + Fumarate (R02164, EC 1.3.5.1). Catalysed by succinate dehydrogenase flavoprotein subunit: FGM00_11115, FGM00_17330; succinate dehydrogenase iron-sulfur subunit: FGM00_11120, FGM00_17335; succinate dehydrogenase cytochrome b subunit: FGM00_11110, FGM00_17325.
Step 9: Fumarate <=> (S)-Malate. (S)-Malate <=> Fumarate + H2O (R01082, EC 4.2.1.2). Catalysed by fumarate hydratase, class II: fumC (FGM00_08610).
Step 10: (S)-Malate <=> Oxaloacetate. (S)-Malate + NAD+ <=> Oxaloacetate + NADH + H+ (R00342, EC 1.1.1.37). Catalysed by malate dehydrogenase: mdh (FGM00_12635).

[Reaction sequence 4]
Step 1: Pyruvate <=> (S)-2-Acetolactate. (S)-2-Acetolactate + CO2 <=> 2 Pyruvate (R00226, EC 2.2.1.6). Catalysed by acetolactate synthase I/II/III large subunit: FGM00_04820, ilvB (FGM00_06935); acetolactate synthase I/III small subunit: ilvN (FGM00_06950).
Step 2: (S)-2-Acetolactate <=> 3-Hydroxy-3-methyl-2-oxobutanoic acid (R05071, EC 1.1.1.86). Catalysed by ketol-acid reductoisomerase: ilvC (FGM00_06955).
Step 3: 3-Hydroxy-3-methyl-2-oxobutanoic acid => (R)-2,3-Dihydroxy-3-methylbutanoate. (R)-2,3-Dihydroxy-3-methylbutanoate + NADP+ <=> 3-Hydroxy-3-methyl-2-oxobutanoic acid + NADPH + H+ (R04440, EC 1.1.1.86). Catalysed by ketol-acid reductoisomerase: ilvC.
* Alternative to steps 2-3: (S)-2-Acetolactate => (R)-2,3-Dihydroxy-3-methylbutanoate. (R)-2,3-Dihydroxy-3-methylbutanoate + NADP+ <=> (S)-2-Acetolactate + NADPH + H+ (R04439, EC 1.1.1.86). Catalysed by ketol-acid reductoisomerase: ilvC.
Step 4: (R)-2,3-Dihydroxy-3-methylbutanoate <=> 3-Methyl-2-oxobutanoic acid. (R)-2,3-Dihydroxy-3-methylbutanoate <=> 3-Methyl-2-oxobutanoic acid + H2O (R04441, EC 4.2.1.9). Catalysed by dihydroxy-acid dehydratase: ilvD (FGM00_06930).
Step 5: 3-Methyl-2-oxobutanoic acid <=> L-Valine. L-Valine + 2-Oxoglutarate <=> 3-Methyl-2-oxobutanoic acid + L-Glutamate (R01214, EC 2.6.1.42). Catalysed by branched-chain amino acid aminotransferase: FGM00_06190, FGM00_12200.
Step 6: New starting compound: 2-Oxobutanoate <=> (S)-2-Aceto-2-hydroxybutanoate. Pyruvate + 2-Oxobutanoate <=> (S)-2-Aceto-2-hydroxybutanoate + CO2 (R08648, EC 2.2.1.6). Catalysed by acetolactate synthase I/II/III large subunit: FGM00_04820, ilvB; acetolactate synthase I/III small subunit: ilvN.
Step 7: (S)-2-Aceto-2-hydroxybutanoate <=> (R)-3-Hydroxy-3-methyl-2-oxopentanoate (R05069, EC 1.1.1.86). Catalysed by ketol-acid reductoisomerase: ilvC.
Step 8: (R)-3-Hydroxy-3-methyl-2-oxopentanoate => (R)-2,3-Dihydroxy-3-methylpentanoate. (R)-2,3-Dihydroxy-3-methylpentanoate + NADP+ <=> (R)-3-Hydroxy-3-methyl-2-oxopentanoate + NADPH + H+ (R05068, EC 1.1.1.86). Catalysed by ketol-acid reductoisomerase: ilvC.
Step 9: (R)-2,3-Dihydroxy-3-methylpentanoate <=> (S)-3-Methyl-2-oxopentanoic acid. (R)-2,3-Dihydroxy-3-methylpentanoate <=> (S)-3-Methyl-2-oxopentanoic acid + H2O (R05070, EC 4.2.1.9). Catalysed by dihydroxy-acid dehydratase: ilvD.
Step 10: (S)-3-Methyl-2-oxopentanoic acid <=> L-Isoleucine. L-Isoleucine + 2-Oxoglutarate <=> (S)-3-Methyl-2-oxopentanoic acid + L-Glutamate (R02199, EC 2.6.1.42). Catalysed by branched-chain amino acid aminotransferase: FGM00_06190, FGM00_12200.

[Reaction sequence 5]
Step 1: 5-Phospho-alpha-D-ribose 1-diphosphate + L-Glutamine <=> 5-Phosphoribosylamine. 5-Phosphoribosylamine + Diphosphate + L-Glutamate <=> L-Glutamine + 5-Phospho-alpha-D-ribose 1-diphosphate + H2O (R01072, EC 2.4.2.14). Catalysed by amidophosphoribosyltransferase: FGM00_18705.
Step 2: 5-Phosphoribosylamine <=> 5'-Phosphoribosylglycinamide. ATP + 5-Phosphoribosylamine + Glycine <=> ADP + Orthophosphate + 5'-Phosphoribosylglycinamide (R04144, EC 6.3.4.13). Catalysed by phosphoribosylamine---glycine ligase: purD (FGM00_17645).
Step 3: 5'-Phosphoribosylglycinamide <=> 5'-Phosphoribosyl-N-formylglycinamide. 10-Formyltetrahydrofolate + 5'-Phosphoribosylglycinamide <=> Tetrahydrofolate + 5'-Phosphoribosyl-N-formylglycinamide (R04325, EC 2.1.2.2). Catalysed by phosphoribosylglycinamide formyltransferase 1: FGM00_18720.
Step 4: 5'-Phosphoribosyl-N-formylglycinamide <=> 2-(Formamido)-N1-(5'-phosphoribosyl)acetamidine. ATP + 5'-Phosphoribosyl-N-formylglycinamide + L-Glutamine + H2O <=> ADP + Orthophosphate + 2-(Formamido)-N1-(5'-phosphoribosyl)acetamidine + L-Glutamate (R04463, EC 6.3.5.3). Catalysed by phosphoribosylformylglycinamidine synthase: purL (FGM00_09765).
Step 5: 2-(Formamido)-N1-(5'-phosphoribosyl)acetamidine <=> Aminoimidazole ribotide. ATP + 2-(Formamido)-N1-(5'-phosphoribosyl)acetamidine <=> ADP + Orthophosphate + Aminoimidazole ribotide (R04208, EC 6.3.3.1). Catalysed by phosphoribosylformylglycinamidine cyclo-ligase: FGM00_12350.
Step 6: Aminoimidazole ribotide <=> 5-Carboxyamino-1-(5-phospho-D-ribosyl)imidazole. ATP + Aminoimidazole ribotide + HCO3- <=> ADP + Orthophosphate + 5-Carboxyamino-1-(5-phospho-D-ribosyl)imidazole (R07404, EC 6.3.4.18). Catalysed by 5-(carboxyamino)imidazole ribonucleotide synthase: FGM00_13670.
Step 7: 5-Carboxyamino-1-(5-phospho-D-ribosyl)imidazole <=> 1-(5-Phospho-D-ribosyl)-5-amino-4-imidazolecarboxylate (R07405, EC 5.4.99.18). Catalysed by 5-(carboxyamino)imidazole ribonucleotide mutase: purE (FGM00_13680).
Step 8: 1-(5-Phospho-D-ribosyl)-5-amino-4-imidazolecarboxylate <=> 1-(5'-Phosphoribosyl)-5-amino-4-(N-succinocarboxamide)-imidazole. ATP + 1-(5-Phospho-D-ribosyl)-5-amino-4-imidazolecarboxylate + L-Aspartate <=> ADP + Orthophosphate + 1-(5'-Phosphoribosyl)-5-amino-4-(N-succinocarboxamide)-imidazole (R04591, EC 6.3.2.6). Catalysed by phosphoribosylaminoimidazole-succinocarboxamide synthase: FGM00_06140.
Step 9: 1-(5'-Phosphoribosyl)-5-amino-4-(N-succinocarboxamide)-imidazole <=> 1-(5'-Phosphoribosyl)-5-amino-4-imidazolecarboxamide. 1-(5'-Phosphoribosyl)-5-amino-4-(N-succinocarboxamide)-imidazole <=> Fumarate + 1-(5'-Phosphoribosyl)-5-amino-4-imidazolecarboxamide (R04559, EC 4.3.2.2). Catalysed by adenylosuccinate lyase: purB (FGM00_09465).
Step 10: 1-(5'-Phosphoribosyl)-5-amino-4-imidazolecarboxamide <=> 1-(5'-Phosphoribosyl)-5-formamido-4-imidazolecarboxamide. 10-Formyltetrahydrofolate + 1-(5'-Phosphoribosyl)-5-amino-4-imidazolecarboxamide <=> Tetrahydrofolate + 1-(5'-Phosphoribosyl)-5-formamido-4-imidazolecarboxamide (R04560, EC 2.1.2.3). Catalysed by phosphoribosylaminoimidazolecarboxamide formyltransferase / IMP cyclohydrolase: purH (FGM00_00850).
Step 11: 1-(5'-Phosphoribosyl)-5-formamido-4-imidazolecarboxamide <=> IMP. IMP + H2O <=> 1-(5'-Phosphoribosyl)-5-formamido-4-imidazolecarboxamide (R01127, EC 3.5.4.10). Catalysed by phosphoribosylaminoimidazolecarboxamide formyltransferase / IMP cyclohydrolase: purH.

[Reaction sequence 6]
Step 1: 5-Phospho-alpha-D-ribose 1-diphosphate <=> 1-(5-Phospho-D-ribosyl)-ATP. 1-(5-Phospho-D-ribosyl)-ATP + Diphosphate <=> ATP + 5-Phospho-alpha-D-ribose 1-diphosphate (R01071, EC 2.4.2.17). Catalysed by ATP phosphoribosyltransferase: FGM00_06765.
Step 2: 1-(5-Phospho-D-ribosyl)-ATP <=> Phosphoribosyl-AMP. 1-(5-Phospho-D-ribosyl)-ATP + H2O <=> Phosphoribosyl-AMP + Diphosphate (R04035, EC 3.6.1.31). Catalysed by phosphoribosyl-AMP cyclohydrolase / phosphoribosyl-ATP pyrophosphohydrolase: FGM00_06825.
Step 3: Phosphoribosyl-AMP <=> 5-(5-Phospho-D-ribosylaminoformimino)-1-(5-phosphoribosyl)-imidazole-4-carboxamide. Phosphoribosyl-AMP + H2O <=> 5-(5-Phospho-D-ribosylaminoformimino)-1-(5-phosphoribosyl)-imidazole-4-carboxamide (R04037, EC 3.5.4.19). Catalysed by phosphoribosyl-AMP cyclohydrolase / phosphoribosyl-ATP pyrophosphohydrolase: FGM00_06825.
Step 4: 5-(5-Phospho-D-ribosylaminoformimino)-1-(5-phosphoribosyl)-imidazole-4-carboxamide <=> N-(5'-Phospho-D-1'-ribulosylformimino)-5-amino-1-(5''-phospho-D-ribosyl)-4-imidazolecarboxamide (R04640, EC 5.3.1.16). Catalysed by phosphoribosylformimino-5-aminoimidazole carboxamide ribotide isomerase: hisA (FGM00_06800).
Step 5: N-(5'-Phospho-D-1'-ribulosylformimino)-5-amino-1-(5''-phospho-D-ribosyl)-4-imidazolecarboxamide <=> D-erythro-1-(Imidazol-4-yl)glycerol 3-phosphate. N-(5'-Phospho-D-1'-ribulosylformimino)-5-amino-1-(5''-phospho-D-ribosyl)-4-imidazolecarboxamide + L-Glutamine <=> D-erythro-1-(Imidazol-4-yl)glycerol 3-phosphate + 1-(5'-Phosphoribosyl)-5-amino-4-imidazolecarboxamide + L-Glutamate (R04558, EC 4.3.2.10). Catalysed by imidazole glycerol-phosphate synthase subunit HisF: hisF (FGM00_06815); imidazole glycerol-phosphate synthase subunit HisH: hisH (FGM00_06790).
Step 6: D-erythro-1-(Imidazol-4-yl)glycerol 3-phosphate <=> 3-(Imidazol-4-yl)-2-oxopropyl phosphate. D-erythro-1-(Imidazol-4-yl)glycerol 3-phosphate <=> 3-(Imidazol-4-yl)-2-oxopropyl phosphate + H2O (R03457, EC 4.2.1.19). Catalysed by imidazoleglycerol-phosphate dehydratase / histidinol-phosphatase: hisB (FGM00_06785).
Step 7: 3-(Imidazol-4-yl)-2-oxopropyl phosphate <=> L-Histidinol phosphate. L-Histidinol phosphate + 2-Oxoglutarate <=> 3-(Imidazol-4-yl)-2-oxopropyl phosphate + L-Glutamate (R03243, EC 2.6.1.9). Catalysed by histidinol-phosphate aminotransferase: hisC (FGM00_06780), FGM00_08220.
Step 8: L-Histidinol phosphate <=> L-Histidinol. L-Histidinol phosphate + H2O <=> L-Histidinol + Orthophosphate (R03013, EC 3.1.3.15). Catalysed by imidazoleglycerol-phosphate dehydratase / histidinol-phosphatase: hisB.
Step 9: L-Histidinol <=> L-Histidinal. L-Histidinol + NAD+ <=> L-Histidinal + NADH + H+ (R03012, EC 1.1.1.23). Catalysed by histidinol dehydrogenase: hisD (FGM00_06775).
Step 10: L-Histidinal <=> L-Histidine. L-Histidinal + H2O + NAD+ <=> L-Histidine + NADH + H+ (R01163, EC 1.1.1.23). Catalysed by histidinol dehydrogenase: hisD.

[Reaction sequence 7]
Step 1: alpha-D-Glucose <=> alpha-D-Glucose 6-phosphate. Polyphosphate + alpha-D-Glucose <=> Polyphosphate + alpha-D-Glucose 6-phosphate (R02189, EC 2.7.1.63). Catalysed by polyphosphate glucokinase: FGM00_12735.
Step 2: alpha-D-Glucose 6-phosphate <=> D-Fructose 6-phosphate. Reaction R13199 (FGM00_19150), as in step 9 of reaction sequence 2.
Step 3: D-Fructose 6-phosphate <=> D-Fructose 1,6-bisphosphate. ATP + D-Fructose 6-phosphate <=> ADP + D-Fructose 1,6-bisphosphate (R00756, EC 2.7.1.11). Catalysed by 6-phosphofructokinase 1: pfkA (FGM00_05830).
Step 4: D-Fructose 1,6-bisphosphate <=> Glycerone phosphate + D-Glyceraldehyde 3-phosphate (R01068, EC 4.1.2.13). Catalysed by fructose-bisphosphate aldolase, class II: fbaA (FGM00_02740).
Step 5: Glycerone phosphate <=> D-Glyceraldehyde 3-phosphate. D-Glyceraldehyde 3-phosphate <=> Glycerone phosphate (R01015, EC 5.3.1.1). Catalysed by triosephosphate isomerase (TIM): FGM00_12470.

This pathway is Metabolic pathways - Aggregatimonas sangjinii.
KEGG pathway asag01100
Class: Pathway map
